A KEGG organism pathway
Organism: Escherichia coli O55:H7 CB9615 (EPEC) (Prokaryotes > Bacteria > Enterobacteria > Escherichia)
Genes are placed on KEGG's reference pathway by orthology. The organism may not use every step.

Genes:
* fadD (G2583_2253): Long-chain-fatty-acid--CoA ligase [K01897; EC 6.2.1.3]
* nudC (G2583_4814): NADH pyrophosphatase [K03426; EC 3.6.1.22]
* icd (G2583_1412): Isocitrate dehydrogenase [NADP] [K00031; EC 1.1.1.42]
* katE (G2583_2178): Catalase HPII [K03781; EC 1.11.1.6]
* sodC (G2583_2041): Superoxide dismutase (Cu-Zn) [K04565; EC 1.15.1.1]
* G2583_2433: Superoxide dismutase (Cu-Zn) [K04565; EC 1.15.1.1]
* sodB (G2583_2051): Superoxide dismutase (Fe) [K04564; EC 1.15.1.1]
* sodA (G2583_4713): Superoxide dismutase [K04564; EC 1.15.1.1]

This pathway is Peroxisome - Escherichia coli O55:H7 CB9615 (EPEC).
KEGG pathway eok04146
Class: Cellular Processes > Transport and catabolism

Peroxisomes are essential organelles that play a key role in redox signalling and lipid homeostasis. They contribute to many crucial metabolic processes such as fatty acid oxidation, biosynthesis of ether lipids and free radical detoxification. The biogenesis of peroxisomes starts with the early peroxins PEX3, PEX16 and PEX19 and proceeds via several steps. The import of membrane proteins into peroxisomes needs PEX19 for recognition, targeting and insertion via docking at PEX3. Matrix proteins in the cytosol are recognized by peroxisomal targeting signals (PTS) and transported to the docking complex at the peroxisomal membrane. Peroxisomes' deficiencies lead to severe and often fatal inherited peroxisomal disorders (PD). PDs are usually classified in two groups. The first group is disorders of peroxisome biogenesis which include Zellweger syndrome, and the second group is single peroxisomal enzyme deficiencies.
